ecModel (SysBioChalmers/EnzymeConstrained_humanModels): Oxidative phosphorylation (part 1 of 2)
Organism: Homo sapiens
249 reactions and 225 genes.

1. (arm) (arm_HMR_3975)
   H2O + PPi -> pmet_HMR_3975  (endoplasmic reticulum)
   Genes: LHPP or PPA2 or PRUNE1 or PPA1

2. (No1) (HMR_3975No1)
   pmet_HMR_3975 [endoplasmic reticulum] + 4.9759e-06 prot_Q9H008 [extracellular] -> 2 Pi [endoplasmic reticulum]
   Genes: LHPP

3. (No2) (HMR_3975No2)
   pmet_HMR_3975 [endoplasmic reticulum] + 4.9759e-06 prot_Q9H2U2 [extracellular] -> 2 Pi [endoplasmic reticulum]
   Genes: PPA2

4. (No3) (HMR_3975No3)
   pmet_HMR_3975 [endoplasmic reticulum] + 4.9759e-06 prot_Q86TP1 [extracellular] -> 2 Pi [endoplasmic reticulum]
   Genes: PRUNE1

5. (No4) (HMR_3975No4)
   pmet_HMR_3975 [endoplasmic reticulum] + 4.9759e-06 prot_Q15181 [extracellular] -> 2 Pi [endoplasmic reticulum]
   Genes: PPA1

6. (arm) (arm_HMR_3977)
   H2O + PPi -> pmet_HMR_3977  (cytosol)
   Genes: LHPP or PPA2 or PRUNE1 or PPA1

7. (No1) (HMR_3977No1)
   4.9759e-06 prot_Q9H008 [extracellular] + pmet_HMR_3977 [cytosol] -> 2 Pi [cytosol]
   Genes: LHPP

8. (No2) (HMR_3977No2)
   4.9759e-06 prot_Q9H2U2 [extracellular] + pmet_HMR_3977 [cytosol] -> 2 Pi [cytosol]
   Genes: PPA2

9. (No3) (HMR_3977No3)
   4.9759e-06 prot_Q86TP1 [extracellular] + pmet_HMR_3977 [cytosol] -> 2 Pi [cytosol]
   Genes: PRUNE1

10. (No4) (HMR_3977No4)
   4.9759e-06 prot_Q15181 [extracellular] + pmet_HMR_3977 [cytosol] -> 2 Pi [cytosol]
   Genes: PPA1

11. (arm) (arm_HMR_3979)
   H2O + PPi -> pmet_HMR_3979  (peroxisome)
   Genes: LHPP or PPA2 or PRUNE1 or PPA1

12. (No1) (HMR_3979No1)
   4.9759e-06 prot_Q9H008 [extracellular] + pmet_HMR_3979 [peroxisome] -> 2 Pi [peroxisome]
   Genes: LHPP

13. (No2) (HMR_3979No2)
   4.9759e-06 prot_Q9H2U2 [extracellular] + pmet_HMR_3979 [peroxisome] -> 2 Pi [peroxisome]
   Genes: PPA2

14. (No3) (HMR_3979No3)
   4.9759e-06 prot_Q86TP1 [extracellular] + pmet_HMR_3979 [peroxisome] -> 2 Pi [peroxisome]
   Genes: PRUNE1

15. (No4) (HMR_3979No4)
   4.9759e-06 prot_Q15181 [extracellular] + pmet_HMR_3979 [peroxisome] -> 2 Pi [peroxisome]
   Genes: PPA1

16. (arm) (arm_HMR_6911)
   FADH2 + ubiquinone -> pmet_HMR_6911  (mitochondria)
   Genes: ETFB or ETFA or SDHC or ETFDH

17. (No1) (HMR_6911No1)
   pmet_HMR_6911 [mitochondria] + 3.4125e-06 prot_P38117 [extracellular] -> FAD [mitochondria] + ubiquinol [mitochondria]
   Genes: ETFB

18. (No2) (HMR_6911No2)
   pmet_HMR_6911 [mitochondria] + 3.4125e-06 prot_P13804 [extracellular] -> FAD [mitochondria] + ubiquinol [mitochondria]
   Genes: ETFA

19. (No3) (HMR_6911No3)
   3.4125e-06 prot_Q99643 [extracellular] + pmet_HMR_6911 [mitochondria] -> FAD [mitochondria] + ubiquinol [mitochondria]
   Genes: SDHC

20. (No4) (HMR_6911No4)
   pmet_HMR_6911 [mitochondria] + 3.4125e-06 prot_Q16134 [extracellular] -> FAD [mitochondria] + ubiquinol [mitochondria]
   Genes: ETFDH

21. (arm) (arm_HMR_6912)
   H2O + PPi -> pmet_HMR_6912  (mitochondria)
   Genes: LHPP or PPA2 or PRUNE1 or PPA1

22. (No1) (HMR_6912No1)
   4.9759e-06 prot_Q9H008 [extracellular] + pmet_HMR_6912 [mitochondria] -> 2 Pi [mitochondria]
   Genes: LHPP

23. (No2) (HMR_6912No2)
   4.9759e-06 prot_Q9H2U2 [extracellular] + pmet_HMR_6912 [mitochondria] -> 2 Pi [mitochondria]
   Genes: PPA2

24. (No3) (HMR_6912No3)
   4.9759e-06 prot_Q86TP1 [extracellular] + pmet_HMR_6912 [mitochondria] -> 2 Pi [mitochondria]
   Genes: PRUNE1

25. (No4) (HMR_6912No4)
   4.9759e-06 prot_Q15181 [extracellular] + pmet_HMR_6912 [mitochondria] -> 2 Pi [mitochondria]
   Genes: PPA1

26. (arm) (arm_HMR_6916)
   ADP [mitochondria] + 4 H+ [cytosol] + Pi [mitochondria] -> pmet_HMR_6916 [mitochondria]
   Genes: RECQL or DDX11 or ATP2C1 or SPAST or ATP6V0A1 or MTREX or ATP6V1H or ENTPD2 or ATP9A or ATP11B or ATP2B4 or DDX20 or DDX3Y or DHX8 or ATP11A or ATP1B3 or ATP2B1 or ATP6AP1 or MCM2 or NSF or MCM6 or DDX1 or ATP8B1 or ATRX or DDX18 or DDX24 or ATP5F1D or DDX17 or MCM5 or ATP6V1D or CHD8 or KIF3B or DHX35 or ATP11C or KATNAL1 or MCM4 or ERCC2 or ATP1A3 or DDX49 or DDX50 or RECQL5 or DDX5 or DHX15 or DDX6 or TCIRG1 or ATP5F1B or DDX55 or CHD4 or MCM9 or MCM3 or ATP6V0E1 or ATP6V1A or IFIH1 or ATP5PB or ATP6V0B or DDX54 or DDX39A or ATPAF1 or ATP5F1E or CHD6 or DDX27 or DMAC2L or DDX31 or MCM8 or ATP6V1F or INO80 or ATP8B3 or ATP6V1E1 or DHX30 or FBH1 or ATP5MC2 or DHX9 or DDX56 or BRIP1 or ATP6V1G1 or ENTPD1 or DNA2 or SMARCAL1 or PIF1 or DHX38 or DDX52 or EIF4A3 or ATP1B1 or ATP8B2 or ATP6V1C2 or SNRNP200 or DQX1 or ATP10D or DDX46 or ATP6V1B2 or DHX37 or ATP5F1A or CHD1 or ATP5MC3 or ATP5PF or ATP6V1C1 or ATAD2 or EIF4A2 or ATP5MC1 or ATP6V0D1 or RECQL4 or SMARCAD1 or ERCC3 or DHX57 or ATP1A1 or RAD54L2 or WRN or ATP5F1C or DDX21 or ATP9B or MCM7 or NAV2 or ATP5MG or ATP5PD or ATP5ME or CHD3 or ATP6V0E2 or CANT1 or CHD7 or ATPAF2 or CHD2 or DDX23 or ATP2A2 or DHX36 or CHD9 or DDX10 or RUVBL2 or DDX41 or DDX51 or ATP6V0A2 or ATP6V0C or KATNA1 or GTF2F2 or ATP2A1 or BLM or DDX42 or DDX39B or MT-ATP6 or DHX16 or DDX47 or DDX3X or ATP5MF or ATP5PO or ATP6V1E2 or RTEL1

27. (No1) (HMR_6916No1)
   pmet_HMR_6916 [mitochondria] + 8.1699e-06 prot_P46063 [extracellular] -> ATP [mitochondria] + 4 H+ [mitochondria] + H2O [mitochondria]
   Genes: RECQL

28. (No2) (HMR_6916No2)
   pmet_HMR_6916 [mitochondria] + 8.1699e-06 prot_Q96FC9 [extracellular] -> ATP [mitochondria] + 4 H+ [mitochondria] + H2O [mitochondria]
   Genes: DDX11

29. (No3) (HMR_6916No3)
   pmet_HMR_6916 [mitochondria] + 1.8643e-06 prot_P98194 [extracellular] -> ATP [mitochondria] + 4 H+ [mitochondria] + H2O [mitochondria]
   Genes: ATP2C1

30. (No4) (HMR_6916No4)
   pmet_HMR_6916 [mitochondria] + 2.1368e-05 prot_Q9UBP0 [extracellular] -> ATP [mitochondria] + 4 H+ [mitochondria] + H2O [mitochondria]
   Genes: SPAST

31. (No5) (HMR_6916No5)
   pmet_HMR_6916 [mitochondria] + 1.1671e-06 prot_Q93050 [extracellular] -> ATP [mitochondria] + 4 H+ [mitochondria] + H2O [mitochondria]
   Genes: ATP6V0A1

32. (No6) (HMR_6916No6)
   pmet_HMR_6916 [mitochondria] + 1.2513e-05 prot_P42285 [extracellular] -> ATP [mitochondria] + 4 H+ [mitochondria] + H2O [mitochondria]
   Genes: MTREX

33. (No7) (HMR_6916No7)
   pmet_HMR_6916 [mitochondria] + 1.1671e-06 prot_Q9UI12 [extracellular] -> ATP [mitochondria] + 4 H+ [mitochondria] + H2O [mitochondria]
   Genes: ATP6V1H

34. (No8) (HMR_6916No8)
   0.0028935 prot_Q9Y5L3 [extracellular] + pmet_HMR_6916 [mitochondria] -> ATP [mitochondria] + 4 H+ [mitochondria] + H2O [mitochondria]
   Genes: ENTPD2

35. (No9) (HMR_6916No9)
   pmet_HMR_6916 [mitochondria] + 2.1786e-06 prot_O75110 [extracellular] -> ATP [mitochondria] + 4 H+ [mitochondria] + H2O [mitochondria]
   Genes: ATP9A

36. (No10) (HMR_6916No10)
   pmet_HMR_6916 [mitochondria] + 2.1786e-06 prot_Q9Y2G3 [extracellular] -> ATP [mitochondria] + 4 H+ [mitochondria] + H2O [mitochondria]
   Genes: ATP11B

37. (No11) (HMR_6916No11)
   pmet_HMR_6916 [mitochondria] + 1.8643e-06 prot_P23634 [extracellular] -> ATP [mitochondria] + 4 H+ [mitochondria] + H2O [mitochondria]
   Genes: ATP2B4

38. (No12) (HMR_6916No12)
   pmet_HMR_6916 [mitochondria] + 1.2513e-05 prot_Q9UHI6 [extracellular] -> ATP [mitochondria] + 4 H+ [mitochondria] + H2O [mitochondria]
   Genes: DDX20

39. (No13) (HMR_6916No13)
   pmet_HMR_6916 [mitochondria] + 1.2513e-05 prot_O15523 [extracellular] -> ATP [mitochondria] + 4 H+ [mitochondria] + H2O [mitochondria]
   Genes: DDX3Y

40. (No14) (HMR_6916No14)
   pmet_HMR_6916 [mitochondria] + 1.2513e-05 prot_Q14562 [extracellular] -> ATP [mitochondria] + 4 H+ [mitochondria] + H2O [mitochondria]
   Genes: DHX8

41. (No15) (HMR_6916No15)
   pmet_HMR_6916 [mitochondria] + 2.1786e-06 prot_P98196 [extracellular] -> ATP [mitochondria] + 4 H+ [mitochondria] + H2O [mitochondria]
   Genes: ATP11A

42. (No16) (HMR_6916No16)
   pmet_HMR_6916 [mitochondria] + 1.1671e-06 prot_P54709 [extracellular] -> ATP [mitochondria] + 4 H+ [mitochondria] + H2O [mitochondria]
   Genes: ATP1B3

43. (No17) (HMR_6916No17)
   pmet_HMR_6916 [mitochondria] + 1.8643e-06 prot_P20020 [extracellular] -> ATP [mitochondria] + 4 H+ [mitochondria] + H2O [mitochondria]
   Genes: ATP2B1

44. (No18) (HMR_6916No18)
   pmet_HMR_6916 [mitochondria] + 1.1671e-06 prot_Q15904 [extracellular] -> ATP [mitochondria] + 4 H+ [mitochondria] + H2O [mitochondria]
   Genes: ATP6AP1

45. (No19) (HMR_6916No19)
   pmet_HMR_6916 [mitochondria] + 8.1699e-06 prot_P49736 [extracellular] -> ATP [mitochondria] + 4 H+ [mitochondria] + H2O [mitochondria]
   Genes: MCM2

46. (No20) (HMR_6916No20)
   pmet_HMR_6916 [mitochondria] + 0.0003268 prot_P46459 [extracellular] -> ATP [mitochondria] + 4 H+ [mitochondria] + H2O [mitochondria]
   Genes: NSF

47. (No21) (HMR_6916No21)
   pmet_HMR_6916 [mitochondria] + 8.1699e-06 prot_Q14566 [extracellular] -> ATP [mitochondria] + 4 H+ [mitochondria] + H2O [mitochondria]
   Genes: MCM6

48. (No22) (HMR_6916No22)
   pmet_HMR_6916 [mitochondria] + 1.2513e-05 prot_Q92499 [extracellular] -> ATP [mitochondria] + 4 H+ [mitochondria] + H2O [mitochondria]
   Genes: DDX1

49. (No23) (HMR_6916No23)
   pmet_HMR_6916 [mitochondria] + 2.1786e-06 prot_O43520 [extracellular] -> ATP [mitochondria] + 4 H+ [mitochondria] + H2O [mitochondria]
   Genes: ATP8B1

50. (No24) (HMR_6916No24)
   pmet_HMR_6916 [mitochondria] + 8.1699e-06 prot_P46100 [extracellular] -> ATP [mitochondria] + 4 H+ [mitochondria] + H2O [mitochondria]
   Genes: ATRX

51. (No25) (HMR_6916No25)
   pmet_HMR_6916 [mitochondria] + 1.2513e-05 prot_Q9NVP1 [extracellular] -> ATP [mitochondria] + 4 H+ [mitochondria] + H2O [mitochondria]
   Genes: DDX18

52. (No26) (HMR_6916No26)
   pmet_HMR_6916 [mitochondria] + 1.2513e-05 prot_Q9GZR7 [extracellular] -> ATP [mitochondria] + 4 H+ [mitochondria] + H2O [mitochondria]
   Genes: DDX24

53. (No27) (HMR_6916No27)
   pmet_HMR_6916 [mitochondria] + 1.1671e-06 prot_P30049 [extracellular] -> ATP [mitochondria] + 4 H+ [mitochondria] + H2O [mitochondria]
   Genes: ATP5F1D

54. (No28) (HMR_6916No28)
   pmet_HMR_6916 [mitochondria] + 1.2513e-05 prot_Q92841 [extracellular] -> ATP [mitochondria] + 4 H+ [mitochondria] + H2O [mitochondria]
   Genes: DDX17

55. (No29) (HMR_6916No29)
   pmet_HMR_6916 [mitochondria] + 8.1699e-06 prot_P33992 [extracellular] -> ATP [mitochondria] + 4 H+ [mitochondria] + H2O [mitochondria]
   Genes: MCM5

56. (No30) (HMR_6916No30)
   pmet_HMR_6916 [mitochondria] + 1.1671e-06 prot_Q9Y5K8 [extracellular] -> ATP [mitochondria] + 4 H+ [mitochondria] + H2O [mitochondria]
   Genes: ATP6V1D

57. (No31) (HMR_6916No31)
   pmet_HMR_6916 [mitochondria] + 8.1699e-06 prot_Q9HCK8 [extracellular] -> ATP [mitochondria] + 4 H+ [mitochondria] + H2O [mitochondria]
   Genes: CHD8

58. (No32) (HMR_6916No32)
   pmet_HMR_6916 [mitochondria] + 1.1671e-06 prot_O15066 [extracellular] -> ATP [mitochondria] + 4 H+ [mitochondria] + H2O [mitochondria]
   Genes: KIF3B

59. (No33) (HMR_6916No33)
   pmet_HMR_6916 [mitochondria] + 1.2513e-05 prot_Q9H5Z1 [extracellular] -> ATP [mitochondria] + 4 H+ [mitochondria] + H2O [mitochondria]
   Genes: DHX35

60. (No34) (HMR_6916No34)
   pmet_HMR_6916 [mitochondria] + 2.1786e-06 prot_Q8NB49 [extracellular] -> ATP [mitochondria] + 4 H+ [mitochondria] + H2O [mitochondria]
   Genes: ATP11C

61. (No35) (HMR_6916No35)
   pmet_HMR_6916 [mitochondria] + 2.1368e-05 prot_Q9BW62 [extracellular] -> ATP [mitochondria] + 4 H+ [mitochondria] + H2O [mitochondria]
   Genes: KATNAL1

62. (No36) (HMR_6916No36)
   pmet_HMR_6916 [mitochondria] + 8.1699e-06 prot_P33991 [extracellular] -> ATP [mitochondria] + 4 H+ [mitochondria] + H2O [mitochondria]
   Genes: MCM4

63. (No37) (HMR_6916No37)
   pmet_HMR_6916 [mitochondria] + 8.1699e-06 prot_P18074 [extracellular] -> ATP [mitochondria] + 4 H+ [mitochondria] + H2O [mitochondria]
   Genes: ERCC2

64. (No38) (HMR_6916No38)
   pmet_HMR_6916 [mitochondria] + 9.2593e-05 prot_P13637 [extracellular] -> ATP [mitochondria] + 4 H+ [mitochondria] + H2O [mitochondria]
   Genes: ATP1A3

65. (No39) (HMR_6916No39)
   pmet_HMR_6916 [mitochondria] + 1.2513e-05 prot_Q9Y6V7 [extracellular] -> ATP [mitochondria] + 4 H+ [mitochondria] + H2O [mitochondria]
   Genes: DDX49

66. (No40) (HMR_6916No40)
   pmet_HMR_6916 [mitochondria] + 1.2513e-05 prot_Q9BQ39 [extracellular] -> ATP [mitochondria] + 4 H+ [mitochondria] + H2O [mitochondria]
   Genes: DDX50

67. (No41) (HMR_6916No41)
   pmet_HMR_6916 [mitochondria] + 8.1699e-06 prot_O94762 [extracellular] -> ATP [mitochondria] + 4 H+ [mitochondria] + H2O [mitochondria]
   Genes: RECQL5

68. (No42) (HMR_6916No42)
   pmet_HMR_6916 [mitochondria] + 1.2513e-05 prot_P17844 [extracellular] -> ATP [mitochondria] + 4 H+ [mitochondria] + H2O [mitochondria]
   Genes: DDX5

69. (No43) (HMR_6916No43)
   pmet_HMR_6916 [mitochondria] + 1.2513e-05 prot_O43143 [extracellular] -> ATP [mitochondria] + 4 H+ [mitochondria] + H2O [mitochondria]
   Genes: DHX15

70. (No44) (HMR_6916No44)
   pmet_HMR_6916 [mitochondria] + 1.2513e-05 prot_P26196 [extracellular] -> ATP [mitochondria] + 4 H+ [mitochondria] + H2O [mitochondria]
   Genes: DDX6

71. (No45) (HMR_6916No45)
   pmet_HMR_6916 [mitochondria] + 1.1671e-06 prot_Q13488 [extracellular] -> ATP [mitochondria] + 4 H+ [mitochondria] + H2O [mitochondria]
   Genes: TCIRG1

72. (No46) (HMR_6916No46)
   pmet_HMR_6916 [mitochondria] + 1.634e-05 prot_P06576 [extracellular] -> ATP [mitochondria] + 4 H+ [mitochondria] + H2O [mitochondria]
   Genes: ATP5F1B

73. (No47) (HMR_6916No47)
   pmet_HMR_6916 [mitochondria] + 1.2513e-05 prot_Q8NHQ9 [extracellular] -> ATP [mitochondria] + 4 H+ [mitochondria] + H2O [mitochondria]
   Genes: DDX55

74. (No48) (HMR_6916No48)
   pmet_HMR_6916 [mitochondria] + 8.1699e-06 prot_Q14839 [extracellular] -> ATP [mitochondria] + 4 H+ [mitochondria] + H2O [mitochondria]
   Genes: CHD4

75. (No49) (HMR_6916No49)
   pmet_HMR_6916 [mitochondria] + 8.1699e-06 prot_Q9NXL9 [extracellular] -> ATP [mitochondria] + 4 H+ [mitochondria] + H2O [mitochondria]
   Genes: MCM9

76. (No50) (HMR_6916No50)
   pmet_HMR_6916 [mitochondria] + 8.1699e-06 prot_P25205 [extracellular] -> ATP [mitochondria] + 4 H+ [mitochondria] + H2O [mitochondria]
   Genes: MCM3

77. (arm) (arm_HMR_6921)
   5 H+ + NADH + ubiquinone -> pmet_HMR_6921  (mitochondria)
   Genes: NDUFAB1 or NDUFS1 or NDUFB4 or NDUFB2 or NDUFB7 or EARS2 or NDUFC1 or NDUFS8 or IK or NDUFS7 or NDUFB3 or NDUFA8 or NDUFA1 or NDUFA5 or NDUFA10 or NDUFA2 or NDUFB5 or NDUFA9 or NDUFB10 or NDUFS6 or NDUFB11 or NDUFB9 or NDUFC2 or NDUFS2 or NDUFV3 or NDUFS4 or NDUFB6 or NDUFB8 or NDUFV1 or NDUFS5 or NDUFA3 or NDUFA11 or NDUFV2 or NDUFB1 or NDUFA12 or NDUFA6 or NDUFA13 or COXFA4 or MT-ND6 or MT-ND2 or MT-ND5 or MT-ND3 or MT-ND4 or MT-ND1 or MT-ND4L or NDUFS3

78. (No1) (HMR_6921No1)
   pmet_HMR_6921 [mitochondria] + 2.3742e-07 prot_O14561 [extracellular] -> 4 H+ [cytosol] + NAD+ [mitochondria] + ubiquinol [mitochondria]
   Genes: NDUFAB1

79. (No2) (HMR_6921No2)
   pmet_HMR_6921 [mitochondria] + 2.3742e-07 prot_P28331 [extracellular] -> 4 H+ [cytosol] + NAD+ [mitochondria] + ubiquinol [mitochondria]
   Genes: NDUFS1

80. (No3) (HMR_6921No3)
   pmet_HMR_6921 [mitochondria] + 2.3742e-07 prot_O95168 [extracellular] -> 4 H+ [cytosol] + NAD+ [mitochondria] + ubiquinol [mitochondria]
   Genes: NDUFB4

81. (No4) (HMR_6921No4)
   pmet_HMR_6921 [mitochondria] + 2.3742e-07 prot_O95178 [extracellular] -> 4 H+ [cytosol] + NAD+ [mitochondria] + ubiquinol [mitochondria]
   Genes: NDUFB2

82. (No5) (HMR_6921No5)
   pmet_HMR_6921 [mitochondria] + 2.3742e-07 prot_P17568 [extracellular] -> 4 H+ [cytosol] + NAD+ [mitochondria] + ubiquinol [mitochondria]
   Genes: NDUFB7

83. (No6) (HMR_6921No6)
   0.0002924 prot_Q5JPH6 [extracellular] + pmet_HMR_6921 [mitochondria] -> 4 H+ [cytosol] + NAD+ [mitochondria] + ubiquinol [mitochondria]
   Genes: EARS2

84. (No7) (HMR_6921No7)
   pmet_HMR_6921 [mitochondria] + 2.3742e-07 prot_O43677 [extracellular] -> 4 H+ [cytosol] + NAD+ [mitochondria] + ubiquinol [mitochondria]
   Genes: NDUFC1

85. (No8) (HMR_6921No8)
   pmet_HMR_6921 [mitochondria] + 2.3742e-07 prot_O00217 [extracellular] -> 4 H+ [cytosol] + NAD+ [mitochondria] + ubiquinol [mitochondria]
   Genes: NDUFS8

86. (No9) (HMR_6921No9)
   pmet_HMR_6921 [mitochondria] + 2.3742e-07 prot_Q13123 [extracellular] -> 4 H+ [cytosol] + NAD+ [mitochondria] + ubiquinol [mitochondria]
   Genes: IK

87. (No10) (HMR_6921No10)
   pmet_HMR_6921 [mitochondria] + 2.3742e-07 prot_O75251 [extracellular] -> 4 H+ [cytosol] + NAD+ [mitochondria] + ubiquinol [mitochondria]
   Genes: NDUFS7

88. (No11) (HMR_6921No11)
   pmet_HMR_6921 [mitochondria] + 2.3742e-07 prot_O43676 [extracellular] -> 4 H+ [cytosol] + NAD+ [mitochondria] + ubiquinol [mitochondria]
   Genes: NDUFB3

89. (No12) (HMR_6921No12)
   pmet_HMR_6921 [mitochondria] + 2.3742e-07 prot_P51970 [extracellular] -> 4 H+ [cytosol] + NAD+ [mitochondria] + ubiquinol [mitochondria]
   Genes: NDUFA8

90. (No13) (HMR_6921No13)
   pmet_HMR_6921 [mitochondria] + 2.3742e-07 prot_O15239 [extracellular] -> 4 H+ [cytosol] + NAD+ [mitochondria] + ubiquinol [mitochondria]
   Genes: NDUFA1

91. (No14) (HMR_6921No14)
   pmet_HMR_6921 [mitochondria] + 2.3742e-07 prot_Q16718 [extracellular] -> 4 H+ [cytosol] + NAD+ [mitochondria] + ubiquinol [mitochondria]
   Genes: NDUFA5

92. (No15) (HMR_6921No15)
   pmet_HMR_6921 [mitochondria] + 2.3742e-07 prot_O95299 [extracellular] -> 4 H+ [cytosol] + NAD+ [mitochondria] + ubiquinol [mitochondria]
   Genes: NDUFA10

93. (No16) (HMR_6921No16)
   pmet_HMR_6921 [mitochondria] + 2.3742e-07 prot_O43678 [extracellular] -> 4 H+ [cytosol] + NAD+ [mitochondria] + ubiquinol [mitochondria]
   Genes: NDUFA2

94. (No17) (HMR_6921No17)
   pmet_HMR_6921 [mitochondria] + 2.3742e-07 prot_O43674 [extracellular] -> 4 H+ [cytosol] + NAD+ [mitochondria] + ubiquinol [mitochondria]
   Genes: NDUFB5

95. (No18) (HMR_6921No18)
   pmet_HMR_6921 [mitochondria] + 2.3742e-07 prot_Q16795 [extracellular] -> 4 H+ [cytosol] + NAD+ [mitochondria] + ubiquinol [mitochondria]
   Genes: NDUFA9

96. (No19) (HMR_6921No19)
   pmet_HMR_6921 [mitochondria] + 2.3742e-07 prot_O96000 [extracellular] -> 4 H+ [cytosol] + NAD+ [mitochondria] + ubiquinol [mitochondria]
   Genes: NDUFB10

97. (No20) (HMR_6921No20)
   pmet_HMR_6921 [mitochondria] + 2.3742e-07 prot_O75380 [extracellular] -> 4 H+ [cytosol] + NAD+ [mitochondria] + ubiquinol [mitochondria]
   Genes: NDUFS6

98. (No21) (HMR_6921No21)
   pmet_HMR_6921 [mitochondria] + 2.3742e-07 prot_Q9NX14 [extracellular] -> 4 H+ [cytosol] + NAD+ [mitochondria] + ubiquinol [mitochondria]
   Genes: NDUFB11

99. (No22) (HMR_6921No22)
   pmet_HMR_6921 [mitochondria] + 2.3742e-07 prot_Q9Y6M9 [extracellular] -> 4 H+ [cytosol] + NAD+ [mitochondria] + ubiquinol [mitochondria]
   Genes: NDUFB9

100. (No23) (HMR_6921No23)
   pmet_HMR_6921 [mitochondria] + 2.3742e-07 prot_O95298 [extracellular] -> 4 H+ [cytosol] + NAD+ [mitochondria] + ubiquinol [mitochondria]
   Genes: NDUFC2

101. (No24) (HMR_6921No24)
   pmet_HMR_6921 [mitochondria] + 2.3742e-07 prot_O75306 [extracellular] -> 4 H+ [cytosol] + NAD+ [mitochondria] + ubiquinol [mitochondria]
   Genes: NDUFS2

102. (No25) (HMR_6921No25)
   pmet_HMR_6921 [mitochondria] + 2.3742e-07 prot_P56181 [extracellular] -> 4 H+ [cytosol] + NAD+ [mitochondria] + ubiquinol [mitochondria]
   Genes: NDUFV3

103. (No26) (HMR_6921No26)
   pmet_HMR_6921 [mitochondria] + 2.3742e-07 prot_O43181 [extracellular] -> 4 H+ [cytosol] + NAD+ [mitochondria] + ubiquinol [mitochondria]
   Genes: NDUFS4

104. (No27) (HMR_6921No27)
   pmet_HMR_6921 [mitochondria] + 2.3742e-07 prot_O95139 [extracellular] -> 4 H+ [cytosol] + NAD+ [mitochondria] + ubiquinol [mitochondria]
   Genes: NDUFB6

105. (No28) (HMR_6921No28)
   pmet_HMR_6921 [mitochondria] + 2.3742e-07 prot_O95169 [extracellular] -> 4 H+ [cytosol] + NAD+ [mitochondria] + ubiquinol [mitochondria]
   Genes: NDUFB8

106. (No29) (HMR_6921No29)
   pmet_HMR_6921 [mitochondria] + 2.3742e-07 prot_P49821 [extracellular] -> 4 H+ [cytosol] + NAD+ [mitochondria] + ubiquinol [mitochondria]
   Genes: NDUFV1

107. (No30) (HMR_6921No30)
   pmet_HMR_6921 [mitochondria] + 2.3742e-07 prot_O43920 [extracellular] -> 4 H+ [cytosol] + NAD+ [mitochondria] + ubiquinol [mitochondria]
   Genes: NDUFS5

108. (No31) (HMR_6921No31)
   pmet_HMR_6921 [mitochondria] + 2.3742e-07 prot_O95167 [extracellular] -> 4 H+ [cytosol] + NAD+ [mitochondria] + ubiquinol [mitochondria]
   Genes: NDUFA3

109. (No32) (HMR_6921No32)
   pmet_HMR_6921 [mitochondria] + 2.3742e-07 prot_Q86Y39 [extracellular] -> 4 H+ [cytosol] + NAD+ [mitochondria] + ubiquinol [mitochondria]
   Genes: NDUFA11

110. (No33) (HMR_6921No33)
   pmet_HMR_6921 [mitochondria] + 2.3742e-07 prot_P19404 [extracellular] -> 4 H+ [cytosol] + NAD+ [mitochondria] + ubiquinol [mitochondria]
   Genes: NDUFV2

111. (No34) (HMR_6921No34)
   pmet_HMR_6921 [mitochondria] + 2.3742e-07 prot_O75438 [extracellular] -> 4 H+ [cytosol] + NAD+ [mitochondria] + ubiquinol [mitochondria]
   Genes: NDUFB1

112. (No35) (HMR_6921No35)
   pmet_HMR_6921 [mitochondria] + 2.3742e-07 prot_Q9UI09 [extracellular] -> 4 H+ [cytosol] + NAD+ [mitochondria] + ubiquinol [mitochondria]
   Genes: NDUFA12

113. (No36) (HMR_6921No36)
   pmet_HMR_6921 [mitochondria] + 2.3742e-07 prot_P56556 [extracellular] -> 4 H+ [cytosol] + NAD+ [mitochondria] + ubiquinol [mitochondria]
   Genes: NDUFA6

114. (No37) (HMR_6921No37)
   pmet_HMR_6921 [mitochondria] + 2.3742e-07 prot_Q9P0J0 [extracellular] -> 4 H+ [cytosol] + NAD+ [mitochondria] + ubiquinol [mitochondria]
   Genes: NDUFA13

115. (No38) (HMR_6921No38)
   pmet_HMR_6921 [mitochondria] + 2.3742e-07 prot_O00483 [extracellular] -> 4 H+ [cytosol] + NAD+ [mitochondria] + ubiquinol [mitochondria]
   Genes: COXFA4

116. (No39) (HMR_6921No39)
   pmet_HMR_6921 [mitochondria] + 0.00010288 prot_P03923 [extracellular] -> 4 H+ [cytosol] + NAD+ [mitochondria] + ubiquinol [mitochondria]
   Genes: MT-ND6

117. (No40) (HMR_6921No40)
   pmet_HMR_6921 [mitochondria] + 0.00010288 prot_P03891 [extracellular] -> 4 H+ [cytosol] + NAD+ [mitochondria] + ubiquinol [mitochondria]
   Genes: MT-ND2

118. (No41) (HMR_6921No41)
   pmet_HMR_6921 [mitochondria] + 0.00010288 prot_P03915 [extracellular] -> 4 H+ [cytosol] + NAD+ [mitochondria] + ubiquinol [mitochondria]
   Genes: MT-ND5

119. (No42) (HMR_6921No42)
   pmet_HMR_6921 [mitochondria] + 0.00010288 prot_P03897 [extracellular] -> 4 H+ [cytosol] + NAD+ [mitochondria] + ubiquinol [mitochondria]
   Genes: MT-ND3

120. (No43) (HMR_6921No43)
   pmet_HMR_6921 [mitochondria] + 0.00010288 prot_P03905 [extracellular] -> 4 H+ [cytosol] + NAD+ [mitochondria] + ubiquinol [mitochondria]
   Genes: MT-ND4

121. (No44) (HMR_6921No44)
   pmet_HMR_6921 [mitochondria] + 0.00010288 prot_P03886 [extracellular] -> 4 H+ [cytosol] + NAD+ [mitochondria] + ubiquinol [mitochondria]
   Genes: MT-ND1

122. (No45) (HMR_6921No45)
   pmet_HMR_6921 [mitochondria] + 0.00010288 prot_P03901 [extracellular] -> 4 H+ [cytosol] + NAD+ [mitochondria] + ubiquinol [mitochondria]
   Genes: MT-ND4L

123. (No46) (HMR_6921No46)
   pmet_HMR_6921 [mitochondria] + 2.3742e-07 prot_O75489 [extracellular] -> 4 H+ [cytosol] + NAD+ [mitochondria] + ubiquinol [mitochondria]
   Genes: NDUFS3

124. (reversible) (arm) (arm_HMR_6911_REV)
   FAD + ubiquinol -> pmet_HMR_6911_REV  (mitochondria)
   Genes: ETFB or ETFA or SDHC or ETFDH

125. (reversible) (No1) (HMR_6911_REVNo1)
   3.4125e-06 prot_P38117 [extracellular] + pmet_HMR_6911_REV [mitochondria] -> FADH2 [mitochondria] + ubiquinone [mitochondria]
   Genes: ETFB